One subsystem of SRR9220676.asm1 (Gibbons-Lab/2021_microbiome_course_data), a genome-scale metabolic model of an organism or community that the file does not name: 46 reactions and 26 genes.
The model file names no subsystems; reactions are grouped by the subsystem or pathway that their identifiers have in BiGG, VMH, KEGG or MetaCyc, so a group may be only a fragment of its pathway.

reaction | equation | compartment | EC | gene rule | PMID
3-hydroxyacyl-[acyl-carrier-protein] dehydratase (n-C8:0) | (R)-3-Hydroxyoctanoyl-[acyl-carrier protein] → H2O + Trans-Oct-2-enoyl-[acyl-carrier protein] | cytosol | 2.3.1.-, 2.3.1.85, 2.3.1.86, 4.2.1.58, 4.2.1.59, 4.2.1.61 | k141_121_31 | -
Enoyl-[acyl-carrier-protein] reductase (NADH) (n-C8:0) | H+ + NADH + Trans-Oct-2-enoyl-[acyl-carrier protein] → NAD+ + Octanoyl-ACP (n-C8:0ACP) | cytosol | 2.3.1.- | k141_121_26 | -
Fatty-acyl-ACP hydrolase | H2O + Octanoyl-ACP (n-C8:0ACP) → Acyl carrier protein + H+ + Octanoate (n-C8:0) | cytosol | 3.1.2.21 | - | -
Acyl-[acyl-carrier-protein] synthetase  (n-C14:1) | Acyl carrier protein + ATP + Tetradecenoate (n-C14:1) → AMP + Diphosphate + Cis-tetradec-7-enoyl-[acyl-carrier protein] (n-C14:1) | cytosol | 6.2.1.20 | k141_102_35 or k141_105_329 | -
Acyl-[acyl-carrier-protein] synthetase  (n-C16:1) | Acyl carrier protein + ATP + Hexadecenoate (n-C16:1) → AMP + Cis-hexadec-9-enoyl-[acyl-carrier protein] (n-C16:1) + Diphosphate | cytosol | - | k141_102_35 or k141_105_329 | -
Acyl-[acyl-carrier-protein] synthetase  (n-C12:0) | Acyl carrier protein + ATP + Dodecanoate (n-C12:0) → AMP + Dodecanoyl-ACP (n-C12:0ACP) + Diphosphate | cytosol | 6.2.1. | k141_102_35 or k141_105_329 | -
Acyl-[acyl-carrier-protein] synthetase  (n-C8:0) | Acyl carrier protein + ATP + Octanoate (n-C8:0) → AMP + Octanoyl-ACP (n-C8:0ACP) + Diphosphate | cytosol | 6.2.1. | k141_102_35 or k141_105_329 | -
D-alanine-D-alanine ligase (reversible) | 2 D-Alanine + ATP ⇌ ADP + D-Alanyl-D-alanine + H+ + Phosphate | cytosol | 6.3.2.4 | k141_111_121 | -
UDP-N-acetylmuramoyl-L-alanyl-D-glutamyl-meso-2,6-diaminopimeloyl-D-alanyl-D-alanine synthetase | D-Alanyl-D-alanine + ATP + UDP-N-acetylmuramoyl-L-alanyl-D-gamma-glutamyl-meso-2,6-diaminopimelate → ADP + H+ + Phosphate + UDP-N-acetylmuramoyl-L-alanyl-D-glutamyl-meso-2,6-diaminopimeloyl-D-alanyl-D-alanine | cytosol | 6.3.2.10 | k141_111_120 | -
Phospho-N-acetylmuramoyl-pentapeptide-transferase (meso-2,6-diaminopimelate) | Undecaprenyl phosphate + UDP-N-acetylmuramoyl-L-alanyl-D-glutamyl-meso-2,6-diaminopimeloyl-D-alanyl-D-alanine → Undecaprenyl-diphospho-N-acetylmuramoyl-L-alanyl-D-glutamyl-meso-2,6-diaminopimeloyl-D-alanyl-D-alanine + UMP | cytosol | 2.7.8.13 | k141_105_181 | -
UDP-N-acetylglucosamine-N-acetylmuramyl-(pentapeptide)pyrophosphoryl-undecaprenol N-acetylglucosamine transferase | UDP-N-acetyl-D-glucosamine + Undecaprenyl-diphospho-N-acetylmuramoyl-L-alanyl-D-glutamyl-meso-2,6-diaminopimeloyl-D-alanyl-D-alanine → H+ + Undecaprenyl-diphospho-N-acetylmuramoyl-(N-acetylglucosamine)-L-ala-D-glu-meso-2,6-diaminopimeloyl-D-ala-D-ala + UDP | cytosol | 2.4.1.227 | k141_124_43 | -
Ethanolamine ammonia-lyase | Ethanolamine → Acetaldehyde + Ammonium | cytosol | 4.3.1.7 | k141_85_44 and k141_85_45 | -
Fatty-acid-CoA ligase (decanoate transport via vectoral Co-A coupling) | ATP [cytosol] + CoA [cytosol] + Decanoate (n-C10:0) [periplasm] + H+ [periplasm] → AMP [cytosol] + Decanoyl-CoA (n-C10:0CoA) [cytosol] + H+ [cytosol] + Diphosphate [cytosol] | several | - | k141_105_329 | -
Fatty-acid-CoA thioesterase (decanoate) | Decanoyl-CoA (n-C10:0CoA) + H2O → CoA + Decanoate (n-C10:0) + H+ | cytosol | 3.1.2.2 | - | -
Fatty-acid-CoA ligase (dodecanoate transport via vectoral Co-A coupling) | ATP [cytosol] + CoA [cytosol] + Dodecanoate (n-C12:0) [periplasm] + H+ [periplasm] → AMP [cytosol] + Dodecanoyl-CoA (n-C12:0CoA) [cytosol] + H+ [cytosol] + Diphosphate [cytosol] | several | - | k141_105_329 | -
Fatty-acid-CoA thioesterase (dodecanoate) | Dodecanoyl-CoA (n-C12:0CoA) + H2O → CoA + Dodecanoate (n-C12:0) + H+ | cytosol | 3.1.2.2 | - | -
Fatty-acid-CoA ligase (tetradecanoate transport via vectoral Co-A coupling) | ATP [cytosol] + CoA [cytosol] + H+ [periplasm] + Tetradecanoate (n-C14:0) [periplasm] → AMP [cytosol] + H+ [cytosol] + Diphosphate [cytosol] + Tetradecanoyl-CoA (n-C14:0CoA) [cytosol] | several | - | k141_105_329 | -
Fatty-acid-CoA thioesterase (tetradecanoate) | H2O + Tetradecanoyl-CoA (n-C14:0CoA) → CoA + H+ + Tetradecanoate (n-C14:0) | cytosol | 3.1.2.2 | - | -
Fatty-acid-CoA ligase (tetradecenoate transport via vectoral Co-A coupling) | ATP [cytosol] + CoA [cytosol] + H+ [periplasm] + Tetradecenoate (n-C14:1) [periplasm] → AMP [cytosol] + H+ [cytosol] + Diphosphate [cytosol] + Tetradecenoyl-CoA (n-C14:1CoA) [cytosol] | several | - | k141_105_329 | -
Fatty-acid-CoA thioesterase (tetradecenoate) | H2O + Tetradecenoyl-CoA (n-C14:1CoA) → CoA + H+ + Tetradecenoate (n-C14:1) | cytosol | - | - | -
Fatty-acid-CoA ligase (hexadecanoate transport via vectoral Co-A coupling) | ATP [cytosol] + CoA [cytosol] + H+ [periplasm] + Hexadecanoate (n-C16:0) [periplasm] → AMP [cytosol] + H+ [cytosol] + Palmitoyl-CoA (n-C16:0CoA) [cytosol] + Diphosphate [cytosol] | several | - | k141_105_329 | -
Fatty-acid-CoA thioesterase (hexadecanoate) | H2O + Palmitoyl-CoA (n-C16:0CoA) → CoA + H+ + Hexadecanoate (n-C16:0) | cytosol | 3.1.2.2, 3.1.2.22 | - | -
Fatty-acid-CoA ligase (hexadecenoate transport via vectoral Co-A coupling) | ATP [cytosol] + CoA [cytosol] + H+ [periplasm] + Hexadecenoate (n-C16:1) [periplasm] → AMP [cytosol] + H+ [cytosol] + Hexadecenoyl-CoA (n-C16:1CoA) [cytosol] + Diphosphate [cytosol] | several | - | k141_105_329 | -
Fatty-acid-CoA thioesterase (hexadecenoate) | H2O + Hexadecenoyl-CoA (n-C16:1CoA) → CoA + H+ + Hexadecenoate (n-C16:1) | cytosol | - | - | -
Fatty-acid-CoA ligase (octadecanoate transport via vectoral Co-A coupling) | ATP [cytosol] + CoA [cytosol] + H+ [periplasm] + Octadecanoate (n-C18:0) [periplasm] → AMP [cytosol] + H+ [cytosol] + Diphosphate [cytosol] + Stearoyl-CoA (n-C18:0CoA) [cytosol] | several | - | k141_105_329 | -
Fatty-acid-CoA thioesterase (octadecanoate) | H2O + Stearoyl-CoA (n-C18:0CoA) → CoA + H+ + Octadecanoate (n-C18:0) | cytosol | 3.1.2.2 | - | -
Fatty-acid-CoA ligase (octadecenoate transport via vectoral Co-A coupling) | ATP [cytosol] + CoA [cytosol] + H+ [periplasm] + Octadecenoate (n-C18:1) [periplasm] → AMP [cytosol] + H+ [cytosol] + Octadecenoyl-CoA (n-C18:1CoA) [cytosol] + Diphosphate [cytosol] | several | - | k141_105_329 | -
Fatty-acid-CoA thioesterase (octadecenoate) | H2O + Octadecenoyl-CoA (n-C18:1CoA) → CoA + H+ + Octadecenoate (n-C18:1) | cytosol | - | - | -
Fatty-acid-CoA ligase (hexanoate transport via vectoral Co-A coupling) | ATP [cytosol] + CoA [cytosol] + H+ [periplasm] + Hexanoate (n-C6:0) [periplasm] → AMP [cytosol] + H+ [cytosol] + Hexanoyl-CoA (n-C6:0CoA) [cytosol] + Diphosphate [cytosol] | several | - | k141_105_329 | -
Fatty-acid-CoA ligase (octanoate transport via vectoral Co-A coupling) | ATP [cytosol] + CoA [cytosol] + H+ [periplasm] + Octanoate (n-C8:0) [periplasm] → AMP [cytosol] + H+ [cytosol] + Octanoyl-CoA (n-C8:0CoA) [cytosol] + Diphosphate [cytosol] | several | - | k141_105_329 | -
Fatty-acid-CoA thioesterase (octanoate) | H2O + Octanoyl-CoA (n-C8:0CoA) → CoA + H+ + Octanoate (n-C8:0) | cytosol | - | - | -
Glucosamine-1-phosphate N-acetyltransferase | Acetyl-CoA + D-Glucosamine 1-phosphate → N-Acetyl-D-glucosamine 1-phosphate + CoA + H+ | cytosol | 2.3.1.157, 2.3.1.4 | - | -
UTP-glucose-1-phosphate uridylyltransferase (irreversible) | D-Glucose 1-phosphate + H+ + UTP → Diphosphate + UDPglucose | cytosol | 2.7.7.64, 2.7.7.9 | k141_124_110 or k141_87_167 | -
Glutamine-fructose-6-phosphate transaminase | D-Fructose 6-phosphate + L-Glutamine → D-Glucosamine 6-phosphate + L-Glutamate | cytosol | 2.6.1.16 | k141_121_3 or k141_47_12 or k141_84_7 | -
Phosphoglucosamine mutase | D-Glucosamine 1-phosphate ⇌ D-Glucosamine 6-phosphate | cytosol | 5.4.2.10 | k141_105_278 or k141_47_22 | -
Glutamate racemase | D-Glutamate ⇌ L-Glutamate | cytosol | 5.1.1.3 | k141_51_105 | -
Myo-inositol 1-phosphatase | H2O + 1D-myo-Inositol 1-phosphate → Myo-Inositol + Phosphate | cytosol | 3.1.3.25 | k141_111_96 | -
UDP-N-acetylglucosamine 1-carboxyvinyltransferase | Phosphoenolpyruvate + UDP-N-acetyl-D-glucosamine → Phosphate + UDP-N-acetyl-3-O-(1-carboxyvinyl)-D-glucosamine | cytosol | 2.5.1.7 | k141_46_41 | -
UDP-N-acetylenolpyruvoylglucosamine reductase | H+ + NADPH + UDP-N-acetyl-3-O-(1-carboxyvinyl)-D-glucosamine → NADP+ + UDP-N-acetylmuramate | cytosol | 1.3.1.98 | k141_116_58 | -
UDP-N-acetylmuramoyl-L-alanine synthetase | L-Alanine + ATP + UDP-N-acetylmuramate → ADP + H+ + Phosphate + UDP-N-acetylmuramoyl-L-alanine | cytosol | 6.3.2.8 | k141_124_25 | -
UDP-N-acetylmuramoyl-L-alanyl-D-glutamate synthetase | ATP + D-Glutamate + UDP-N-acetylmuramoyl-L-alanine → ADP + H+ + Phosphate + UDP-N-acetylmuramoyl-L-alanyl-D-glutamate | cytosol | 6.3.2.9 | k141_105_180 | -
UDP-N-acetylmuramoyl-L-alanyl-D-glutamyl-meso-2,6-diaminopimelate synthetase | Meso-2,6-Diaminoheptanedioate + ATP + UDP-N-acetylmuramoyl-L-alanyl-D-glutamate → ADP + H+ + Phosphate + UDP-N-acetylmuramoyl-L-alanyl-D-gamma-glutamyl-meso-2,6-diaminopimelate | cytosol | 6.3.2.13 | k141_105_208 | -
Undecaprenyl-diphosphatase | H2O + Undecaprenyl diphosphate → H+ + Phosphate + Undecaprenyl phosphate | cytosol | - | k141_87_194 or k141_9_13 | -
Undecaprenyl-diphosphatase (periplasm) | H2O + Undecaprenyl diphosphate → H+ + Phosphate + Undecaprenyl phosphate | extracellular space | - | k141_87_194 | -
GDP-mannose phyrophosphatase | GDP-D-mannose + H2O → GMP + 2 H+ + D-Mannose 1-phosphate | cytosol | 3.6.1.-, 3.6.1.21 | - | -
Mannose-1-phosphate guanylyltransferase (GDP) | GDP + H+ + D-Mannose 1-phosphate → GDP-D-mannose + Phosphate | cytosol | 2.7.7.22 | k141_87_167 | -

Genes: k141_121_31, k141_102_35, k141_105_329, k141_111_121, k141_121_26, k141_85_44, k141_85_45, k141_124_110, k141_87_167, k141_121_3, k141_47_12, k141_84_7, k141_51_105, k141_111_96, k141_105_181, k141_105_278, k141_47_22, k141_105_208, k141_46_41, k141_124_43, k141_105_180, k141_124_25, k141_116_58, k141_87_194, k141_9_13, k141_111_120

Subsystem: Cell Envelope Biosynthesis